GCF_000203855.3_ASM20385v3_genomic (zimmmermann-kogadeeva-group/GEMsembler): pentose phosphate pathway (non-oxidative branch)
Organism: an organism or community that the file does not name
14 reactions and 6 genes.

- L-ribulose-5-phosphate <=> L-Xylulose 5-phosphate in the cytosol. Ribulose Phosphate 3 Epimerase (EC 5.1.3.1), encoded by NC_004567.2_1476334_1476969.
- ribose-5-phosphate <=> D-Ribulose5-phosphate in the cytosol. D-ribose-5-phosphate aldose-ketose-isomerase (EC 5.3.1.6), encoded by NC_004567.2_574771_574112.
- D-Ribulose5-phosphate <=> D-Xylulose5-phosphate in the cytosol. D-Ribulose-5-phosphate 3-epimerase (EC 5.1.3.1), encoded by NC_004567.2_1476334_1476969.
- D-fructose-6-phosphate + Glyceraldehyde3-phosphate <=> D-Xylulose5-phosphate + D-Erythrose4-phosphate in the cytosol. D-Fructose 6-phosphate:D-glyceraldehyde-3-phosphate glycolaldehyde transferase (EC 2.2.1.1), encoded by NC_004567.2_3158579_3156606 or NC_004567.2_984614_986557 or NC_004567.2_2805879_2803942.
- Glyceraldehyde3-phosphate + Sedoheptulose7-phosphate <=> ribose-5-phosphate + D-Xylulose5-phosphate in the cytosol. Sedoheptulose-7-phosphate:D-glyceraldehyde-3-phosphate glycolaldehyde transferase (EC 2.2.1.1), encoded by NC_004567.2_3158579_3156606 or NC_004567.2_984614_986557 or NC_004567.2_2805879_2803942.
- ribose-5-phosphate + Aminofructose 6-phosphate <=> Sedoheptulose7-phosphate + Iminoerythrose 4-phosphate in the cytosol. sedoheptulose-7-phosphate:D-glyceraldehyde-3-phosphate glycolaldehydetransferase (EC 2.2.1.1), encoded by NC_004567.2_3158579_3156606 or NC_004567.2_984614_986557 or NC_004567.2_2805879_2803942.
- Glyceraldehyde3-phosphate + Sedoheptulose7-phosphate <=> D-fructose-6-phosphate + D-Erythrose4-phosphate in the cytosol. sedoheptulose-7-phosphate:D-glyceraldehyde-3-phosphate glyceronetransferase (EC 2.2.1.2), encoded by NC_004567.2_3159262_3158627.
- Glyceraldehyde3-phosphate + 6-O-phosphonato-beta-D-fructofuranose <=> D-Xylulose5-phosphate + D-Erythrose4-phosphate in the cytosol. beta-D-Fructose 6-phosphate:D-glyceraldehyde-3-phosphate glycolaldehyde transferase (EC 2.2.1.1), encoded by NC_004567.2_3158579_3156606 or NC_004567.2_984614_986557 or NC_004567.2_2805879_2803942.
- TPP + D-Xylulose5-phosphate <=> Glyceraldehyde3-phosphate + 2-(1,2-Dihydroxyethyl)-TPP in the cytosol. D-xylulose-5-phosphate:thiamin diphosphate glycolaldehydetransferase (EC 2.2.1.1), encoded by NC_004567.2_3158579_3156606 or NC_004567.2_984614_986557 or NC_004567.2_2805879_2803942.
- Glyceraldehyde3-phosphate + Sedoheptulose7-phosphate <=> D-Xylulose5-phosphate + alpha-D-Ribose 5-phosphate in the cytosol. Sedoheptulose-7-phosphate:D-glyceraldehyde-3-phosphate glycolaldehyde transferase (EC 2.2.1.1), encoded by NC_004567.2_3158579_3156606 or NC_004567.2_984614_986557 or NC_004567.2_2805879_2803942.
- alpha-D-Ribose 5-phosphate <=> D-Ribulose5-phosphate in the cytosol. D-ribose-5-phosphate aldose-ketose-isomerase (EC 5.3.1.6), encoded by NC_004567.2_574771_574112.
- Aminofructose 6-phosphate + alpha-D-Ribose 5-phosphate <=> Sedoheptulose7-phosphate + Iminoerythrose 4-phosphate in the cytosol. sedoheptulose-7-phosphate:D-glyceraldehyde-3-phosphate glycolaldehydetransferase (EC 2.2.1.1), encoded by NC_004567.2_3158579_3156606 or NC_004567.2_984614_986557 or NC_004567.2_2805879_2803942.
- TPP + Sedoheptulose7-phosphate <=> ribose-5-phosphate + 2-(1,2-Dihydroxyethyl)-TPP in the cytosol. D-Sedoheptulose-7-phosphate:thiamin diphosphate glycolaldehydetransferase (EC 2.2.1.1), encoded by NC_004567.2_3158579_3156606 or NC_004567.2_984614_986557 or NC_004567.2_2805879_2803942.
- TPP + Sedoheptulose7-phosphate <=> 2-(1,2-Dihydroxyethyl)-TPP + alpha-D-Ribose 5-phosphate in the cytosol. D-Sedoheptulose-7-phosphate:thiamin diphosphate glycolaldehydetransferase (EC 2.2.1.1), encoded by NC_004567.2_3158579_3156606 or NC_004567.2_984614_986557 or NC_004567.2_2805879_2803942.